results_no_weight_file (opencobra/cobratoolbox): Polyketide sugar unit biosynthesis
Organism: Escherichia coli str. K-12 substr. MG1655
108 reactions.
The model file names no subsystems; reactions are grouped by the subsystem or pathway that their identifiers have in BiGG, VMH, KEGG or MetaCyc, so a group may be only a fragment of its pathway.

1. dTDP-6-deoxy-L-talose:NADP+ 4-oxidoreductase
   NADP+ + dTDP-6-deoxy-L-talose <-> DTDP-4-dehydro-6-deoxy-L-mannose + H+ + NADPH  (cytosol)

2. dTDP-4-keto-6-Deoxyglucose reductase
   NADP+ + dTDP-D-fucose <-> H+ + NADPH + dTDP-4-oxo-6-deoxy-D-glucose  (cytosol)

3. dTDP-4-amino-4,6-dideoxy-D-glucose:2-oxoglutarate aminotransferase
   akg + DTDP-4-amino-4,6-dideoxy-D-galactose <-> glu-L + dTDP-4-oxo-6-deoxy-D-glucose  (cytosol)

4. rxn03807
   dTDP-4-oxo-6-deoxy-D-glucose <-> H2O + dTDP-3,4-dioxo-2,6-dideoxy-D-glucose  (cytosol)

5. dTDP-4-oxo-2,6-dideoxy-D-glucose:NADP+ 3-oxidoreductase
   H+ + NADPH + dTDP-3,4-dioxo-2,6-dideoxy-D-glucose <-> NADP+ + dTDP-4-oxo-2,6-dideoxy-alpha-D-glucose  (cytosol)

6. rxn04292
   H+ + NADPH + dTDP 1-ester with (6R)-5,6-dihydro-4-hydroxy-6-methyl-5-oxo-2H-pyran <-> NADP+ + dTDP-4-oxo-2,6-dideoxy-alpha-D-glucose  (cytosol)

7. dTDP-4-oxo-2,6-dideoxy-D-glucose 3,5-epimerase
   dTDP-4-oxo-2,6-dideoxy-alpha-D-glucose <-> dTDP-4-oxo-2,6-dideoxy-L-mannose  (cytosol)

8. rxn04295
   dTDP-4-oxo-2,6-dideoxy-D-allose <-> dTDP-4-oxo-2,6-dideoxy-L-mannose  (cytosol)

9. rxn04296
   H+ + NADPH + dTDP-4-oxo-2,6-dideoxy-L-mannose <-> NADP+ + dTDP-L-olivose  (cytosol)

10. rxn04294
   amet + dTDP-L-olivose <-> S-Adenosyl-L-homocysteine + H+ + dTDP-L-oleandrose  (cytosol)

11. rxn03814
   2 amet + dTDP-3-amino-3,4,6-trideoxy-alpha-D-glucose <-> 2 S-Adenosyl-L-homocysteine + dTDP-alpha-D-desosamine  (cytosol)

12. rxn04297
   amet + dTDP-4-oxo-2,6-dideoxy-L-mannose <-> S-Adenosyl-L-homocysteine + H+ + dTDP-3-methyl-4-oxo-2,6-dideoxy-L-glucose  (cytosol)

13. rxn04298
   H+ + NADPH + dTDP-3-methyl-4-oxo-2,6-dideoxy-L-glucose <-> NADP+ + dTDP-beta-L-mycarose  (cytosol)

14. rxn04301
   2 amet + dTDP-3-amino-3,6-dideoxy-D-glucose <-> 2 S-Adenosyl-L-homocysteine + 2 H+ + dTDP-D-mycaminose  (cytosol)

15. S-adenosyl-L-methionine:dTDP-4-amino-2,3,4,6-tetradeoxy-D-glucose N-methyltransferase (dTDP-D-forosamine-forming)
   2 amet + dTDP-4-amino-2,3,4,6-tetradeoxy-D-glucose <-> 2 S-Adenosyl-L-homocysteine + dTDP-D-forosamine  (cytosol)

16. TDP-4-keto-6-deoxyhexose 3,4-isomerase
   dTDP-4-oxo-2,6-dideoxy-L-mannose <-> dTDP 1-ester with 2,6-dideoxy-L-erythro-hexopyranos-3-ulose  (cytosol)

17. rxn04303
   dTDP 1-ester with (6S)-5,6-dihydro-4-hydroxy-6-methyl-5-oxo-2H-pyran <-> dTDP 1-ester with 2,6-dideoxy-L-erythro-hexopyranos-3-ulose  (cytosol)

18. TDP-3-keto-6-deoxyhexose 3-aminotransaminase
   dTDP 1-ester with 2,6-dideoxy-L-erythro-hexopyranos-3-ulose <-> dTDP-3-amino-2,3,6-trideoxy-L-allose  (cytosol)

19. Daunosaminyl-N,N-dimethyltransferase
   dTDP-3-amino-2,3,6-trideoxy-L-allose <-> dTDP-L-megosamine  (cytosol)

20. R08598
   dTDP 1-ester with (6S)-5,6-dihydro-4-hydroxy-6-methyl-5-oxo-2H-pyran <-> dTDP-4-oxo-2,6-dideoxy-L-mannose  (cytosol)

21. R08930
   dTDP-4-oxo-2,6-dideoxy-alpha-D-glucose <-> dTDP-4-oxo-2,3,6-trideoxy-D-glucose  (cytosol)

22. TDP-4-amino-2,3,4,6-tetradeoxy-D-glucose:2-oxoglutarate aminotransferase
   glu-L + dTDP-4-oxo-2,3,6-trideoxy-D-glucose <-> akg + dTDP-4-amino-2,3,4,6-tetradeoxy-D-glucose  (cytosol)

23. rxn04285
   glu-L + dTDP-3-oxo-6-deoxy-alpha-D-glucose <-> akg + dTDP-3-amino-3,6-dideoxy-D-glucose  (cytosol)

24. rxn04288
   glu-L + dTDP-3-oxo-4,6-dideoxy-alpha-D-glucose <-> akg + dTDP-3-amino-3,4,6-trideoxy-alpha-D-glucose  (cytosol)

25. rxn03806
   dTDP-4-oxo-6-deoxy-D-glucose <-> dTDP-3-oxo-6-deoxy-alpha-D-glucose  (cytosol)

26. rxn04290
   dTDP-4-oxo-6-deoxy-D-glucose <-> H2O + dTDP 1-ester with (6R)-5,6-dihydro-4-hydroxy-6-methyl-5-oxo-2H-pyran  (cytosol)

27. rxn04291
   H+ + NADPH + dTDP 1-ester with (6R)-5,6-dihydro-4-hydroxy-6-methyl-5-oxo-2H-pyran <-> NADP+ + dTDP-4-oxo-2,6-dideoxy-D-allose  (cytosol)

28. rxn04302
   dTDP 1-ester with (6R)-5,6-dihydro-4-hydroxy-6-methyl-5-oxo-2H-pyran <-> dTDP 1-ester with (6S)-5,6-dihydro-4-hydroxy-6-methyl-5-oxo-2H-pyran  (cytosol)

29. rxn04305
   dTDP 1-ester with (6R)-5,6-dihydro-4-hydroxy-6-methyl-5-oxo-2H-pyran <-> Maltol  (cytosol)

30. R08927
   dTDP 1-ester with (6R)-5,6-dihydro-4-hydroxy-6-methyl-5-oxo-2H-pyran <-> dTDP-3-oxo-2,6-dideoxy-D-glucose  (cytosol)

31. R08928
   dTDP-3-oxo-2,6-dideoxy-D-glucose <-> dTDP-2,6-dideoxy-D-kanosamine  (cytosol)

32. R08929
   dTDP-2,6-dideoxy-D-kanosamine <-> dTDP-D-angolosamine  (cytosol)

33. rxn04299
   dTDP-4-oxo-6-deoxy-D-glucose <-> dTDP-4-oxo-6-deoxy-D-allose  (cytosol)

34. rxn04300
   dTDP-4-oxo-6-deoxy-D-allose <-> dTDP-6-deoxy-D-allose  (cytosol)

35. RXN-5461
   DTDP-L-rhamnose + NADP+ <-> H+ + NADPH + dTDP-4-oxo-6-deoxy-D-glucose  (cytosol)

36. dTDP-4-amino-4,6-dideoxy-D-glucose ammonia-lyase(dTDP-3-oxo-4,6-dideoxy-D-glucose-forming)
   DTDP-4-amino-4,6-dideoxy-D-galactose <-> NH3 + dTDP-3-oxo-4,6-dideoxy-alpha-D-glucose  (cytosol)

37. dTDP-6-deoxy-L-talose:NADP+ 4-oxidoreductase
   NADP+ + dTDP-6-deoxy-L-talose <-> H+ + NADPH + DTDP-4-dehydro-6-deoxy-L-mannose  (extracellular space)

38. dTDP-4-keto-6-Deoxyglucose reductase
   NADP+ + dTDP-D-fucose <-> H+ + NADPH + dTDP-4-oxo-6-deoxy-D-glucose  (extracellular space)

39. dTDP-4-amino-4,6-dideoxy-D-glucose:2-oxoglutarate aminotransferase
   akg + DTDP-4-amino-4,6-dideoxy-D-galactose <-> glu-L + dTDP-4-oxo-6-deoxy-D-glucose  (extracellular space)

40. rxn03807
   dTDP-4-oxo-6-deoxy-D-glucose <-> H2O + dTDP-3,4-dioxo-2,6-dideoxy-D-glucose  (extracellular space)

41. dTDP-4-oxo-2,6-dideoxy-D-glucose:NADP+ 3-oxidoreductase
   H+ + NADPH + dTDP-3,4-dioxo-2,6-dideoxy-D-glucose <-> NADP+ + dTDP-4-oxo-2,6-dideoxy-alpha-D-glucose  (extracellular space)

42. rxn04292
   H+ + NADPH + dTDP 1-ester with (6R)-5,6-dihydro-4-hydroxy-6-methyl-5-oxo-2H-pyran <-> NADP+ + dTDP-4-oxo-2,6-dideoxy-alpha-D-glucose  (extracellular space)

43. dTDP-4-oxo-2,6-dideoxy-D-glucose 3,5-epimerase
   dTDP-4-oxo-2,6-dideoxy-alpha-D-glucose <-> dTDP-4-oxo-2,6-dideoxy-L-mannose  (extracellular space)

44. rxn04295
   dTDP-4-oxo-2,6-dideoxy-D-allose <-> dTDP-4-oxo-2,6-dideoxy-L-mannose  (extracellular space)

45. rxn04296
   H+ + NADPH + dTDP-4-oxo-2,6-dideoxy-L-mannose <-> NADP+ + dTDP-L-olivose  (extracellular space)

46. rxn04294
   amet + dTDP-L-olivose <-> H+ + S-Adenosyl-L-homocysteine + dTDP-L-oleandrose  (extracellular space)

47. rxn03814
   2 amet + dTDP-3-amino-3,4,6-trideoxy-alpha-D-glucose <-> 2 S-Adenosyl-L-homocysteine + dTDP-alpha-D-desosamine  (extracellular space)

48. rxn04297
   amet + dTDP-4-oxo-2,6-dideoxy-L-mannose <-> H+ + S-Adenosyl-L-homocysteine + dTDP-3-methyl-4-oxo-2,6-dideoxy-L-glucose  (extracellular space)

49. rxn04298
   H+ + NADPH + dTDP-3-methyl-4-oxo-2,6-dideoxy-L-glucose <-> NADP+ + dTDP-beta-L-mycarose  (extracellular space)

50. rxn04301
   2 amet + dTDP-3-amino-3,6-dideoxy-D-glucose <-> 2 H+ + 2 S-Adenosyl-L-homocysteine + dTDP-D-mycaminose  (extracellular space)

51. S-adenosyl-L-methionine:dTDP-4-amino-2,3,4,6-tetradeoxy-D-glucose N-methyltransferase (dTDP-D-forosamine-forming)
   2 amet + dTDP-4-amino-2,3,4,6-tetradeoxy-D-glucose <-> 2 S-Adenosyl-L-homocysteine + dTDP-D-forosamine  (extracellular space)

52. TDP-4-keto-6-deoxyhexose 3,4-isomerase
   dTDP-4-oxo-2,6-dideoxy-L-mannose <-> dTDP 1-ester with 2,6-dideoxy-L-erythro-hexopyranos-3-ulose  (extracellular space)

53. rxn04303
   dTDP 1-ester with (6S)-5,6-dihydro-4-hydroxy-6-methyl-5-oxo-2H-pyran <-> dTDP 1-ester with 2,6-dideoxy-L-erythro-hexopyranos-3-ulose  (extracellular space)

54. TDP-3-keto-6-deoxyhexose 3-aminotransaminase
   dTDP 1-ester with 2,6-dideoxy-L-erythro-hexopyranos-3-ulose <-> dTDP-3-amino-2,3,6-trideoxy-L-allose  (extracellular space)

55. Daunosaminyl-N,N-dimethyltransferase
   dTDP-3-amino-2,3,6-trideoxy-L-allose <-> dTDP-L-megosamine  (extracellular space)

56. R08598
   dTDP 1-ester with (6S)-5,6-dihydro-4-hydroxy-6-methyl-5-oxo-2H-pyran <-> dTDP-4-oxo-2,6-dideoxy-L-mannose  (extracellular space)

57. R08930
   dTDP-4-oxo-2,6-dideoxy-alpha-D-glucose <-> dTDP-4-oxo-2,3,6-trideoxy-D-glucose  (extracellular space)

58. TDP-4-amino-2,3,4,6-tetradeoxy-D-glucose:2-oxoglutarate aminotransferase
   glu-L + dTDP-4-oxo-2,3,6-trideoxy-D-glucose <-> akg + dTDP-4-amino-2,3,4,6-tetradeoxy-D-glucose  (extracellular space)

59. rxn04285
   glu-L + dTDP-3-oxo-6-deoxy-alpha-D-glucose <-> akg + dTDP-3-amino-3,6-dideoxy-D-glucose  (extracellular space)

60. rxn04288
   glu-L + dTDP-3-oxo-4,6-dideoxy-alpha-D-glucose <-> akg + dTDP-3-amino-3,4,6-trideoxy-alpha-D-glucose  (extracellular space)

61. rxn03806
   dTDP-4-oxo-6-deoxy-D-glucose <-> dTDP-3-oxo-6-deoxy-alpha-D-glucose  (extracellular space)

62. rxn04290
   dTDP-4-oxo-6-deoxy-D-glucose <-> H2O + dTDP 1-ester with (6R)-5,6-dihydro-4-hydroxy-6-methyl-5-oxo-2H-pyran  (extracellular space)

63. rxn04291
   H+ + NADPH + dTDP 1-ester with (6R)-5,6-dihydro-4-hydroxy-6-methyl-5-oxo-2H-pyran <-> NADP+ + dTDP-4-oxo-2,6-dideoxy-D-allose  (extracellular space)

64. rxn04302
   dTDP 1-ester with (6R)-5,6-dihydro-4-hydroxy-6-methyl-5-oxo-2H-pyran <-> dTDP 1-ester with (6S)-5,6-dihydro-4-hydroxy-6-methyl-5-oxo-2H-pyran  (extracellular space)

65. rxn04305
   dTDP 1-ester with (6R)-5,6-dihydro-4-hydroxy-6-methyl-5-oxo-2H-pyran <-> Maltol  (extracellular space)

66. R08927
   dTDP 1-ester with (6R)-5,6-dihydro-4-hydroxy-6-methyl-5-oxo-2H-pyran <-> dTDP-3-oxo-2,6-dideoxy-D-glucose  (extracellular space)

67. R08928
   dTDP-3-oxo-2,6-dideoxy-D-glucose <-> dTDP-2,6-dideoxy-D-kanosamine  (extracellular space)

68. R08929
   dTDP-2,6-dideoxy-D-kanosamine <-> dTDP-D-angolosamine  (extracellular space)

69. rxn04299
   dTDP-4-oxo-6-deoxy-D-glucose <-> dTDP-4-oxo-6-deoxy-D-allose  (extracellular space)

70. rxn04300
   dTDP-4-oxo-6-deoxy-D-allose <-> dTDP-6-deoxy-D-allose  (extracellular space)

71. RXN-5461
   NADP+ + DTDP-L-rhamnose <-> H+ + NADPH + dTDP-4-oxo-6-deoxy-D-glucose  (extracellular space)

72. dTDP-4-amino-4,6-dideoxy-D-glucose ammonia-lyase(dTDP-3-oxo-4,6-dideoxy-D-glucose-forming)
   DTDP-4-amino-4,6-dideoxy-D-galactose <-> NH3 + dTDP-3-oxo-4,6-dideoxy-alpha-D-glucose  (extracellular space)

73. dTDP-6-deoxy-L-talose:NADP+ 4-oxidoreductase
   NADP+ + dTDP-6-deoxy-L-talose <-> H+ + NADPH + DTDP-4-dehydro-6-deoxy-L-mannose  (periplasm)

74. dTDP-4-keto-6-Deoxyglucose reductase
   NADP+ + dTDP-D-fucose <-> H+ + NADPH + dTDP-4-oxo-6-deoxy-D-glucose  (periplasm)

75. dTDP-4-amino-4,6-dideoxy-D-glucose:2-oxoglutarate aminotransferase
   akg + DTDP-4-amino-4,6-dideoxy-D-galactose <-> glu-L + dTDP-4-oxo-6-deoxy-D-glucose  (periplasm)

76. rxn03807
   dTDP-4-oxo-6-deoxy-D-glucose <-> H2O + dTDP-3,4-dioxo-2,6-dideoxy-D-glucose  (periplasm)

77. dTDP-4-oxo-2,6-dideoxy-D-glucose:NADP+ 3-oxidoreductase
   H+ + NADPH + dTDP-3,4-dioxo-2,6-dideoxy-D-glucose <-> NADP+ + dTDP-4-oxo-2,6-dideoxy-alpha-D-glucose  (periplasm)

78. rxn04292
   H+ + NADPH + dTDP 1-ester with (6R)-5,6-dihydro-4-hydroxy-6-methyl-5-oxo-2H-pyran <-> NADP+ + dTDP-4-oxo-2,6-dideoxy-alpha-D-glucose  (periplasm)

79. dTDP-4-oxo-2,6-dideoxy-D-glucose 3,5-epimerase
   dTDP-4-oxo-2,6-dideoxy-alpha-D-glucose <-> dTDP-4-oxo-2,6-dideoxy-L-mannose  (periplasm)

80. rxn04295
   dTDP-4-oxo-2,6-dideoxy-D-allose <-> dTDP-4-oxo-2,6-dideoxy-L-mannose  (periplasm)

81. rxn04296
   H+ + NADPH + dTDP-4-oxo-2,6-dideoxy-L-mannose <-> NADP+ + dTDP-L-olivose  (periplasm)

82. rxn04294
   amet + dTDP-L-olivose <-> H+ + S-Adenosyl-L-homocysteine + dTDP-L-oleandrose  (periplasm)

83. rxn03814
   2 amet + dTDP-3-amino-3,4,6-trideoxy-alpha-D-glucose <-> 2 S-Adenosyl-L-homocysteine + dTDP-alpha-D-desosamine  (periplasm)

84. rxn04297
   amet + dTDP-4-oxo-2,6-dideoxy-L-mannose <-> H+ + S-Adenosyl-L-homocysteine + dTDP-3-methyl-4-oxo-2,6-dideoxy-L-glucose  (periplasm)

85. rxn04298
   H+ + NADPH + dTDP-3-methyl-4-oxo-2,6-dideoxy-L-glucose <-> NADP+ + dTDP-beta-L-mycarose  (periplasm)

86. rxn04301
   2 amet + dTDP-3-amino-3,6-dideoxy-D-glucose <-> 2 H+ + 2 S-Adenosyl-L-homocysteine + dTDP-D-mycaminose  (periplasm)

87. S-adenosyl-L-methionine:dTDP-4-amino-2,3,4,6-tetradeoxy-D-glucose N-methyltransferase (dTDP-D-forosamine-forming)
   2 amet + dTDP-4-amino-2,3,4,6-tetradeoxy-D-glucose <-> 2 S-Adenosyl-L-homocysteine + dTDP-D-forosamine  (periplasm)

88. TDP-4-keto-6-deoxyhexose 3,4-isomerase
   dTDP-4-oxo-2,6-dideoxy-L-mannose <-> dTDP 1-ester with 2,6-dideoxy-L-erythro-hexopyranos-3-ulose  (periplasm)

89. rxn04303
   dTDP 1-ester with (6S)-5,6-dihydro-4-hydroxy-6-methyl-5-oxo-2H-pyran <-> dTDP 1-ester with 2,6-dideoxy-L-erythro-hexopyranos-3-ulose  (periplasm)

90. TDP-3-keto-6-deoxyhexose 3-aminotransaminase
   dTDP 1-ester with 2,6-dideoxy-L-erythro-hexopyranos-3-ulose <-> dTDP-3-amino-2,3,6-trideoxy-L-allose  (periplasm)

91. Daunosaminyl-N,N-dimethyltransferase
   dTDP-3-amino-2,3,6-trideoxy-L-allose <-> dTDP-L-megosamine  (periplasm)

92. R08598
   dTDP 1-ester with (6S)-5,6-dihydro-4-hydroxy-6-methyl-5-oxo-2H-pyran <-> dTDP-4-oxo-2,6-dideoxy-L-mannose  (periplasm)

93. R08930
   dTDP-4-oxo-2,6-dideoxy-alpha-D-glucose <-> dTDP-4-oxo-2,3,6-trideoxy-D-glucose  (periplasm)

94. TDP-4-amino-2,3,4,6-tetradeoxy-D-glucose:2-oxoglutarate aminotransferase
   glu-L + dTDP-4-oxo-2,3,6-trideoxy-D-glucose <-> akg + dTDP-4-amino-2,3,4,6-tetradeoxy-D-glucose  (periplasm)

95. rxn04285
   glu-L + dTDP-3-oxo-6-deoxy-alpha-D-glucose <-> akg + dTDP-3-amino-3,6-dideoxy-D-glucose  (periplasm)

96. rxn04288
   glu-L + dTDP-3-oxo-4,6-dideoxy-alpha-D-glucose <-> akg + dTDP-3-amino-3,4,6-trideoxy-alpha-D-glucose  (periplasm)

97. rxn03806
   dTDP-4-oxo-6-deoxy-D-glucose <-> dTDP-3-oxo-6-deoxy-alpha-D-glucose  (periplasm)

98. rxn04290
   dTDP-4-oxo-6-deoxy-D-glucose <-> H2O + dTDP 1-ester with (6R)-5,6-dihydro-4-hydroxy-6-methyl-5-oxo-2H-pyran  (periplasm)

99. rxn04291
   H+ + NADPH + dTDP 1-ester with (6R)-5,6-dihydro-4-hydroxy-6-methyl-5-oxo-2H-pyran <-> NADP+ + dTDP-4-oxo-2,6-dideoxy-D-allose  (periplasm)

100. rxn04302
   dTDP 1-ester with (6R)-5,6-dihydro-4-hydroxy-6-methyl-5-oxo-2H-pyran <-> dTDP 1-ester with (6S)-5,6-dihydro-4-hydroxy-6-methyl-5-oxo-2H-pyran  (periplasm)

101. rxn04305
   dTDP 1-ester with (6R)-5,6-dihydro-4-hydroxy-6-methyl-5-oxo-2H-pyran <-> Maltol  (periplasm)

102. R08927
   dTDP 1-ester with (6R)-5,6-dihydro-4-hydroxy-6-methyl-5-oxo-2H-pyran <-> dTDP-3-oxo-2,6-dideoxy-D-glucose  (periplasm)

103. R08928
   dTDP-3-oxo-2,6-dideoxy-D-glucose <-> dTDP-2,6-dideoxy-D-kanosamine  (periplasm)

104. R08929
   dTDP-2,6-dideoxy-D-kanosamine <-> dTDP-D-angolosamine  (periplasm)

105. rxn04299
   dTDP-4-oxo-6-deoxy-D-glucose <-> dTDP-4-oxo-6-deoxy-D-allose  (periplasm)

106. rxn04300
   dTDP-4-oxo-6-deoxy-D-allose <-> dTDP-6-deoxy-D-allose  (periplasm)

107. RXN-5461
   NADP+ + DTDP-L-rhamnose <-> H+ + NADPH + dTDP-4-oxo-6-deoxy-D-glucose  (periplasm)

108. dTDP-4-amino-4,6-dideoxy-D-glucose ammonia-lyase(dTDP-3-oxo-4,6-dideoxy-D-glucose-forming)
   DTDP-4-amino-4,6-dideoxy-D-galactose <-> NH3 + dTDP-3-oxo-4,6-dideoxy-alpha-D-glucose  (periplasm)